One subsystem of communityA_1235835_3_modelXA_1414720_3_model (LuisSoares/MMinte), a genome-scale metabolic model of Anaerotruncus sp. G3(2012): 436 reactions and 194 genes (part 1 of 3).
The model file names no subsystems; reactions are grouped by the subsystem or pathway that their identifiers have in BiGG, VMH, KEGG or MetaCyc, so a group may be only a fragment of its pathway.

reaction | equation | compartment | EC | gene rule | PMID
Transport of dicarboxylates extracellular | H [extracellular_0] + Fumarate [extracellular_0] <=> H [cytosol_0] + Fumarate [cytosol_0] | several | - | fig|1235835.3.peg.1623 | -
D galactose transport via ABC system | H2O [cytosol_0] + ATP [cytosol_0] + Galactose [extracellular_0] => ADP [cytosol_0] + Phosphate [cytosol_0] + H [cytosol_0] + Galactose [cytosol_0] | several | - | (fig|1235835.3.peg.113) and (fig|1235835.3.peg.112) and ((fig|1235835.3.peg.111) or (fig|1235835.3.peg.117)) | -
Transport of succinate extracellular | Succinate [extracellular_0] + H [extracellular_0] <=> Succinate [cytosol_0] + H [cytosol_0] | several | - | fig|1235835.3.peg.1623 | -
L methionine R oxide transport via ABC system | H2O [cytosol_0] + ATP [cytosol_0] + L methionine R oxide [extracellular_0] => ADP [cytosol_0] + Phosphate [cytosol_0] + H [cytosol_0] + L methionine R oxide [cytosol_0] | several | - | (fig|1235835.3.peg.1885) and (fig|1235835.3.peg.1886) and unknown gene | -
Lead Pb2 ABC transporter | H2O [cytosol_0] + ATP [cytosol_0] + Pb [cytosol_0] => ADP [cytosol_0] + Phosphate [cytosol_0] + H [cytosol_0] + Pb [extracellular_0] | several | - | (fig|1235835.3.peg.1365) or (fig|1235835.3.peg.336) or (fig|1235835.3.peg.1518) or (fig|1235835.3.peg.2749) | -
EX Pb | Pb [extracellular_0] <=> Pb [compartment u] | several | - | - | -
EX Pb | Pb [extracellular_0] <=> Pb [compartment u] | several | - | - | -
oligopeptide transporting ATPase | H2O [cytosol_0] + ATP [cytosol_0] + L alanylglycine [extracellular_0] => ADP [cytosol_0] + Phosphate [cytosol_0] + H [cytosol_0] + L alanylglycine [cytosol_0] | several | - | (fig|1235835.3.peg.610) or (fig|1235835.3.peg.608) or (fig|1235835.3.peg.609) or (fig|1235835.3.peg.201) or (fig|1235835.3.peg.2870) | -
Dipeptide transport via ABC system ala thr | H2O [cytosol_0] + ATP [cytosol_0] + ala L Thr L [extracellular_0] => ADP [cytosol_0] + Phosphate [cytosol_0] + H [cytosol_0] + ala L Thr L [cytosol_0] | several | - | (fig|1235835.3.peg.610) or (fig|1235835.3.peg.608) or (fig|1235835.3.peg.609) or (fig|1235835.3.peg.201) or (fig|1235835.3.peg.2870) | -
Dipeptide transport via ABC system ala glu | H2O [cytosol_0] + ATP [cytosol_0] + ala L glu L [extracellular_0] => ADP [cytosol_0] + Phosphate [cytosol_0] + H [cytosol_0] + ala L glu L [cytosol_0] | several | - | (fig|1235835.3.peg.610) or (fig|1235835.3.peg.608) or (fig|1235835.3.peg.609) or (fig|1235835.3.peg.201) or (fig|1235835.3.peg.2870) | -
salicin transport via PEP Pyr PTS | Phosphoenolpyruvate [cytosol_0] + Salicin [extracellular_0] <=> Pyruvate [cytosol_0] + Salicin 6P [cytosol_0] | several | - | unknown genes and (fig|1235835.3.peg.589) and unknown genes | -
D glucosamine transport via PEP Pyr PTS | Phosphoenolpyruvate [cytosol_0] + GLUM [extracellular_0] <=> Pyruvate [cytosol_0] + D Glucosamine phosphate [cytosol_0] | several | - | unknown gene and (fig|1235835.3.peg.589) | -
D fructose transport via PEP Pyr PTS | Phosphoenolpyruvate [cytosol_0] + D Fructose [extracellular_0] <=> Pyruvate [cytosol_0] + D fructose 1 phosphate [cytosol_0] | several | - | unknown gene and (fig|1235835.3.peg.589) and unknown genes | -
mannitol transport via PEP Pyr PTS | Phosphoenolpyruvate [cytosol_0] + D Mannitol [extracellular_0] <=> Pyruvate [cytosol_0] + D mannitol 1 phosphate [cytosol_0] | several | - | unknown genes and (fig|1235835.3.peg.589) and unknown genes | -
maltose transport via PEP Pyr PTS | Phosphoenolpyruvate [cytosol_0] + Maltose [extracellular_0] <=> Pyruvate [cytosol_0] + maltose 6 phosphate [cytosol_0] | several | - | unknown gene and (fig|1235835.3.peg.589) and unknown genes | -
sucrose transport via PEP Pyr PTS | Phosphoenolpyruvate [cytosol_0] + Sucrose [extracellular_0] <=> Pyruvate [cytosol_0] + 6 Phosphosucrose [cytosol_0] | several | - | unknown gene and (fig|1235835.3.peg.589) and unknown genes | -
Galactitol transport via PEP Pyr PTS | Phosphoenolpyruvate [cytosol_0] + Dulcose [extracellular_0] <=> Pyruvate [cytosol_0] + Galactitol 1 phosphate [cytosol_0] | several | - | unknown genes and (fig|1235835.3.peg.589) and unknown genes | -
N Acetyl D glucosamine transport via PEP Pyr PTS | Phosphoenolpyruvate [cytosol_0] + N Acetyl D glucosamine [extracellular_0] <=> Pyruvate [cytosol_0] + N Acetyl D glucosamine 6 phosphate [cytosol_0] | several | - | unknown genes and (fig|1235835.3.peg.589) and unknown gene | -
arbutin transport via PEP Pyr PTS | Phosphoenolpyruvate [cytosol_0] + Ursin [extracellular_0] <=> Pyruvate [cytosol_0] + Arbutin 6P [cytosol_0] | several | - | unknown genes and (fig|1235835.3.peg.589) and unknown genes | -
D sorbitol transport via PEP Pyr PTS periplasm | Phosphoenolpyruvate [cytosol_0] + Sorbitol [extracellular_0] <=> Pyruvate [cytosol_0] + Sorbitol 6 phosphate [cytosol_0] | several | - | unknown gene and (fig|1235835.3.peg.589) and unknown genes | -
D mannose transport via PEP Pyr PTS | Phosphoenolpyruvate [cytosol_0] + D Mannose [extracellular_0] <=> Pyruvate [cytosol_0] + D mannose 6 phosphate [cytosol_0] | several | - | unknown genes and (fig|1235835.3.peg.589) and unknown gene | -
D glucose transport via PEP Pyr PTS | D Glucose [extracellular_0] + Phosphoenolpyruvate [cytosol_0] <=> Pyruvate [cytosol_0] + D glucose 6 phosphate [cytosol_0] | several | - | unknown genes and (fig|1235835.3.peg.589) and unknown gene | -
trehalose transport via PEP Pyr PTS | Phosphoenolpyruvate [cytosol_0] + TRHL [extracellular_0] <=> Pyruvate [cytosol_0] + Trehalose 6 phosphate [cytosol_0] | several | - | unknown genes and (fig|1235835.3.peg.589) and unknown gene | -
NaProline L symporter | L Proline [extracellular_0] + Na [extracellular_0] <=> L Proline [cytosol_0] + Na [cytosol_0] | several | - | fig|1235835.3.peg.3193 | -
Naglutamate symport | L Glutamate [extracellular_0] + Na [extracellular_0] <=> L Glutamate [cytosol_0] + Na [cytosol_0] | several | - | (fig|1235835.3.peg.1057) or ((fig|1235835.3.peg.1213) or RefSeq.1235835.3.ASTA01000018.CDS.151184.152386.rev) | -
glycine transport in via sodium symport periplasm | Glycine [extracellular_0] + Na [extracellular_0] <=> Glycine [cytosol_0] + Na [cytosol_0] | several | - | fig|1235835.3.peg.2607 | -
TRANS RXNBWI 115525cemaizeexpNA | H [cytosol_0] + Na [extracellular_0] <=> H [extracellular_0] + Na [cytosol_0] | several | - | (fig|1235835.3.peg.1162) or ((fig|1235835.3.peg.2436) and (fig|1235835.3.peg.1162)) | -
phosphate transport inout via three Na symporter | Phosphate [extracellular_0] + 3 Na [extracellular_0] <=> Phosphate [cytosol_0] + 3 Na [cytosol_0] | several | - | fig|1235835.3.peg.3097 | -
Cadmium translocating P type ATPase | H2O [cytosol_0] + ATP [cytosol_0] + Cd2 [cytosol_0] => ADP [cytosol_0] + Phosphate [cytosol_0] + H [cytosol_0] + Cd2 [extracellular_0] | several | - | (fig|1235835.3.peg.1365) or (fig|1235835.3.peg.336) or (fig|1235835.3.peg.1518) or (fig|1235835.3.peg.2749) | -
EX Cd2 | Cd2 [extracellular_0] <=> Cd2+ [compartment u] | several | - | - | -
EX Cd2 | Cd2 [extracellular_0] <=> Cd2+ [compartment u] | several | - | - | -
ABC 5 RXNcp | H2O [cytosol_0] + ATP [cytosol_0] + Cbl [extracellular_0] => ADP [cytosol_0] + Phosphate [cytosol_0] + H [cytosol_0] + Cbl [cytosol_0] | several | - | unknown genes and ((fig|1235835.3.peg.3308) or (fig|1235835.3.peg.550)) and (fig|1235835.3.peg.1044) | -
TRANS RXNBWI 115401cemaizeexpOH | H2O [cytosol_0] => H2O [extracellular_0] | several | - | unknown gene | -
nonpolar amino acid transporting ATPase | H2O [cytosol_0] + ATP [cytosol_0] + L Leucine [extracellular_0] => ADP [cytosol_0] + Phosphate [cytosol_0] + H [cytosol_0] + L Leucine [cytosol_0] | several | - | (fig|1235835.3.peg.1918) or (fig|1235835.3.peg.1913) or (fig|1235835.3.peg.1916) or (fig|1235835.3.peg.1917) or (fig|1235835.3.peg.1915) | -
chromate transport out via proton antiport | H [extracellular_0] + chromate [cytosol_0] <=> H [cytosol_0] + chromate [extracellular_0] | several | - | fig|1235835.3.peg.2880 | -
EX chromate | chromate [extracellular_0] <=> chromate [compartment u] | several | - | - | -
EX chromate | chromate [extracellular_0] <=> chromate [compartment u] | several | - | - | -
oligopeptide transporting ATPase | H2O [cytosol_0] + ATP [cytosol_0] + Cys Gly [extracellular_0] => ADP [cytosol_0] + Phosphate [cytosol_0] + H [cytosol_0] + Cys Gly [cytosol_0] | several | - | (fig|1235835.3.peg.610) or (fig|1235835.3.peg.608) or (fig|1235835.3.peg.609) or (fig|1235835.3.peg.201) or (fig|1235835.3.peg.2870) | -
arginineornithine antiporter periplasm | L Arginine [extracellular_0] + Ornithine [cytosol_0] <=> L Arginine [cytosol_0] + Ornithine [extracellular_0] | several | - | (fig|1235835.3.peg.323) or (fig|1235835.3.peg.1570) or (fig|1235835.3.peg.1572) | -
EX Ornithine | Ornithine [extracellular_0] <=> Ornithine [compartment u] | several | - | - | -
EX Ornithine | Ornithine [extracellular_0] <=> Ornithine [compartment u] | several | - | - | -
iron II transport via ABC system | H2O [cytosol_0] + ATP [cytosol_0] + Fe2 [extracellular_0] => ADP [cytosol_0] + Phosphate [cytosol_0] + H [cytosol_0] + Fe2 [cytosol_0] | several | - | (fig|1235835.3.peg.2442) or (fig|1235835.3.peg.540) or (fig|1235835.3.peg.1860) or (fig|1235835.3.peg.1363) | -
oligopeptide transporting ATPase | H2O [cytosol_0] + ATP [cytosol_0] + Gly Met [extracellular_0] => ADP [cytosol_0] + Phosphate [cytosol_0] + H [cytosol_0] + Gly Met [cytosol_0] | several | - | (fig|1235835.3.peg.610) or (fig|1235835.3.peg.608) or (fig|1235835.3.peg.609) or (fig|1235835.3.peg.201) or (fig|1235835.3.peg.2870) | -
phosphate transporting ATPase | H2O [cytosol_0] + ATP [cytosol_0] + Phosphate [extracellular_0] <=> ADP [cytosol_0] + 2 Phosphate [cytosol_0] + H [cytosol_0] | several | - | (fig|1235835.3.peg.2006) and (fig|1235835.3.peg.2008) and (fig|1235835.3.peg.2007) and (fig|1235835.3.peg.2009) | -
nonpolar amino acid transporting ATPase | H2O [cytosol_0] + ATP [cytosol_0] + L Methionine [extracellular_0] => ADP [cytosol_0] + Phosphate [cytosol_0] + L Methionine [cytosol_0] + H [cytosol_0] | several | - | (fig|1235835.3.peg.1885) and (fig|1235835.3.peg.1886) and unknown gene | -
Transport of citrate extracellular | H [extracellular_0] + Citrate [extracellular_0] <=> H [cytosol_0] + Citrate [cytosol_0] | several | - | RefSeq_._1235835_._3_._ASTA01000006_._CDS_._93587_._94954_._fwd | -
zinc transport via ABC system | H2O [cytosol_0] + ATP [cytosol_0] + Zn2 [extracellular_0] => ADP [cytosol_0] + Phosphate [cytosol_0] + Zn2 [cytosol_0] + H [cytosol_0] | several | - | (fig|1235835.3.peg.664) and unknown genes | -
oligopeptide transporting ATPase | H2O [cytosol_0] + ATP [cytosol_0] + ala L asp L [extracellular_0] => ADP [cytosol_0] + Phosphate [cytosol_0] + H [cytosol_0] + ala L asp L [cytosol_0] | several | - | (fig|1235835.3.peg.610) or (fig|1235835.3.peg.608) or (fig|1235835.3.peg.609) or (fig|1235835.3.peg.201) or (fig|1235835.3.peg.2870) | -
ATP phosphohydrolase taurine importing | H2O [cytosol_0] + ATP [cytosol_0] + Taurine [extracellular_0] => ADP [cytosol_0] + Phosphate [cytosol_0] + H [cytosol_0] + Taurine [cytosol_0] | several | - | fig|1235835.3.peg.849 | -
Gly Phe ABC transporters | H2O [cytosol_0] + ATP [cytosol_0] + Gly Phe [extracellular_0] => ADP [cytosol_0] + Phosphate [cytosol_0] + H [cytosol_0] + Gly Phe [cytosol_0] | several | - | (fig|1235835.3.peg.610) or (fig|1235835.3.peg.608) or (fig|1235835.3.peg.609) or (fig|1235835.3.peg.201) or (fig|1235835.3.peg.2870) | -
D xylose transport in via proton symport | H [extracellular_0] + Xylose [extracellular_0] <=> H [cytosol_0] + Xylose [cytosol_0] | several | - | fig|1235835.3.peg.2653 | -
D methionine transport via ABC system | H2O [cytosol_0] + ATP [cytosol_0] + D Methionine [extracellular_0] => ADP [cytosol_0] + Phosphate [cytosol_0] + H [cytosol_0] + D Methionine [cytosol_0] | several | - | (fig|1235835.3.peg.1885) and (fig|1235835.3.peg.1886) and unknown gene | -
TRANS RXNBWI 115637cemaizeexpL ALPHA ALANINE | L Alanine [extracellular_0] + H [extracellular_0] <=> L Alanine [cytosol_0] + H [cytosol_0] | several | - | fig|1235835.3.peg.3061 | -
Gly Cys ABC transporters | H2O [cytosol_0] + ATP [cytosol_0] + Gly Cys [extracellular_0] => ADP [cytosol_0] + Phosphate [cytosol_0] + H [cytosol_0] + Gly Cys [cytosol_0] | several | - | (fig|1235835.3.peg.610) or (fig|1235835.3.peg.608) or (fig|1235835.3.peg.609) or (fig|1235835.3.peg.201) or (fig|1235835.3.peg.2870) | -
oligopeptide transporting ATPase | H2O [cytosol_0] + ATP [cytosol_0] + Gly Gln [extracellular_0] => ADP [cytosol_0] + Phosphate [cytosol_0] + H [cytosol_0] + Gly Gln [cytosol_0] | several | - | (fig|1235835.3.peg.610) or (fig|1235835.3.peg.608) or (fig|1235835.3.peg.609) or (fig|1235835.3.peg.201) or (fig|1235835.3.peg.2870) | -
riboflavin transport in via proton symport | H [extracellular_0] + Riboflavin [extracellular_0] <=> H [cytosol_0] + Riboflavin [cytosol_0] | several | - | fig|1235835.3.peg.2597 | -
L arabinose transport via ABC system | H2O [cytosol_0] + ATP [cytosol_0] + L Arabinose [extracellular_0] => ADP [cytosol_0] + Phosphate [cytosol_0] + H [cytosol_0] + L Arabinose [cytosol_0] | several | - | ((fig|1235835.3.peg.2029) or (fig|1235835.3.peg.1847)) or (fig|1235835.3.peg.2939) or (fig|1235835.3.peg.2938) or (fig|1235835.3.peg.2937) | -
ATP phosphohydrolase vitamin B12 importing | H2O [cytosol_0] + ATP [cytosol_0] + Vitamin B12r [extracellular_0] => ADP [cytosol_0] + Phosphate [cytosol_0] + H [cytosol_0] + Vitamin B12r [cytosol_0] | several | - | unknown gene and ((fig|1235835.3.peg.3308) or (fig|1235835.3.peg.550)) and (fig|1235835.3.peg.1044) | -
D alanine transport via proton symport | H [extracellular_0] + D Alanine [extracellular_0] <=> H [cytosol_0] + D Alanine [cytosol_0] | several | - | fig|1235835.3.peg.3061 | -
monosaccharide transporting ATPase | H2O [cytosol_0] + ATP [cytosol_0] + Thyminose [extracellular_0] => ADP [cytosol_0] + Phosphate [cytosol_0] + H [cytosol_0] + Thyminose [cytosol_0] | several | - | (fig|1235835.3.peg.1133) and ((fig|1235835.3.peg.1110) or (fig|1235835.3.peg.263)) and (fig|1235835.3.peg.1135) and unknown gene | -
TRANS RXNAVI 26732cebrachyexpCPD 3609 | H2O [cytosol_0] + ATP [cytosol_0] + Maltose [extracellular_0] => ADP [cytosol_0] + Phosphate [cytosol_0] + H [cytosol_0] + Maltose [cytosol_0] | several | - | (fig|1235835.3.peg.2029) or (fig|1235835.3.peg.1847) | -
Gly Try ABC transporters | H2O [cytosol_0] + ATP [cytosol_0] + Gly Tyr [extracellular_0] => ADP [cytosol_0] + Phosphate [cytosol_0] + H [cytosol_0] + Gly Tyr [cytosol_0] | several | - | (fig|1235835.3.peg.610) or (fig|1235835.3.peg.608) or (fig|1235835.3.peg.609) or (fig|1235835.3.peg.201) or (fig|1235835.3.peg.2870) | -
ATP phosphohydrolase ferric ion transporting | H2O [cytosol_0] + ATP [cytosol_0] + fe3 [extracellular_0] => ADP [cytosol_0] + Phosphate [cytosol_0] + H [cytosol_0] + fe3 [cytosol_0] | several | - | unknown gene | -
cobalt Co2 transport via diffusion extracellular to periplasm | Co2 [cytosol_0] <=> Co2 [extracellular_0] | several | - | fig|1235835.3.peg.2189 | -
L methionine S oxide transport via ABC system | H2O [cytosol_0] + ATP [cytosol_0] + L Methionine S oxide [extracellular_0] => ADP [cytosol_0] + Phosphate [cytosol_0] + H [cytosol_0] + L Methionine S oxide [cytosol_0] | several | - | (fig|1235835.3.peg.1885) and (fig|1235835.3.peg.1886) and unknown gene | -
Mercury Hg2 ABC transporter periplasm | H2O [cytosol_0] + ATP [cytosol_0] + Hg2 [cytosol_0] => ADP [cytosol_0] + Phosphate [cytosol_0] + H [cytosol_0] + Hg2 [extracellular_0] | several | - | (fig|1235835.3.peg.1365) or (fig|1235835.3.peg.336) or (fig|1235835.3.peg.1518) or (fig|1235835.3.peg.2749) | -
EX Hg2 | Hg2 [extracellular_0] <=> Hg2+ [compartment u] | several | - | - | -
EX Hg2 | Hg2 [extracellular_0] <=> Hg2+ [compartment u] | several | - | - | -
oligopeptide transporting ATPase | H2O [cytosol_0] + ATP [cytosol_0] + Ala Leu [extracellular_0] => ADP [cytosol_0] + Phosphate [cytosol_0] + H [cytosol_0] + Ala Leu [cytosol_0] | several | - | (fig|1235835.3.peg.610) or (fig|1235835.3.peg.608) or (fig|1235835.3.peg.609) or (fig|1235835.3.peg.201) or (fig|1235835.3.peg.2870) | -
nitrate transporting ATPase | H2O [cytosol_0] + ATP [cytosol_0] + Nitrate [extracellular_0] => ADP [cytosol_0] + Phosphate [cytosol_0] + H [cytosol_0] + Nitrate [cytosol_0] | several | - | fig|1235835.3.peg.849 | -
oligopeptide transporting ATPase | H2O [cytosol_0] + ATP [cytosol_0] + gly asp L [extracellular_0] => ADP [cytosol_0] + Phosphate [cytosol_0] + H [cytosol_0] + gly asp L [cytosol_0] | several | - | (fig|1235835.3.peg.610) or (fig|1235835.3.peg.608) or (fig|1235835.3.peg.609) or (fig|1235835.3.peg.201) or (fig|1235835.3.peg.2870) | -
Dipeptide transport via ABC system gly pro L | H2O [cytosol_0] + ATP [cytosol_0] + gly pro L [extracellular_0] => ADP [cytosol_0] + Phosphate [cytosol_0] + H [cytosol_0] + gly pro L [cytosol_0] | several | - | (fig|1235835.3.peg.610) or (fig|1235835.3.peg.608) or (fig|1235835.3.peg.609) or (fig|1235835.3.peg.201) or (fig|1235835.3.peg.2870) | -
sulfate transport in via proton symport | Sulfate [extracellular_0] + H [extracellular_0] <=> Sulfate [cytosol_0] + H [cytosol_0] | several | - | (fig|1235835.3.peg.2926) or RefSeq.1235835.3.ASTA01000082.CDS.16247.17866.rev | -
Gly Leu ABC transporters | H2O [cytosol_0] + ATP [cytosol_0] + Gly Leu [extracellular_0] => ADP [cytosol_0] + Phosphate [cytosol_0] + H [cytosol_0] + Gly Leu [cytosol_0] | several | - | (fig|1235835.3.peg.610) or (fig|1235835.3.peg.608) or (fig|1235835.3.peg.609) or (fig|1235835.3.peg.201) or (fig|1235835.3.peg.2870) | -
nonpolar amino acid transporting ATPase | H2O [cytosol_0] + ATP [cytosol_0] + L Isoleucine [extracellular_0] => ADP [cytosol_0] + Phosphate [cytosol_0] + H [cytosol_0] + L Isoleucine [cytosol_0] | several | - | (fig|1235835.3.peg.1918) or (fig|1235835.3.peg.1913) or (fig|1235835.3.peg.1916) or (fig|1235835.3.peg.1917) or (fig|1235835.3.peg.1915) | -
TRANS RXNBWI 115525cemaizeexpK | H [extracellular_0] + K [cytosol_0] <=> H [cytosol_0] + K [extracellular_0] | several | - | (fig|1235835.3.peg.3271) or (fig|1235835.3.peg.3176) or (fig|1235835.3.peg.3177) | -
EX K | K [extracellular_0] <=> K+ [compartment u] | several | - | - | -
TRANS RXNAVI 26568ce | O2 [extracellular_0] <=> O2 [cytosol_0] | several | - | unknown gene | -
Vitamin ABC transport | H2O [cytosol_0] + ATP [cytosol_0] + Vitamin B12 [extracellular_0] => ADP [cytosol_0] + Phosphate [cytosol_0] + H [cytosol_0] + Vitamin B12 [cytosol_0] | several | - | unknown gene and ((fig|1235835.3.peg.3308) or (fig|1235835.3.peg.550)) and (fig|1235835.3.peg.1044) | -
Dipeptide transport via ABC system gly glu | H2O [cytosol_0] + ATP [cytosol_0] + gly glu L [extracellular_0] => ADP [cytosol_0] + Phosphate [cytosol_0] + H [cytosol_0] + gly glu L [cytosol_0] | several | - | (fig|1235835.3.peg.610) or (fig|1235835.3.peg.608) or (fig|1235835.3.peg.609) or (fig|1235835.3.peg.201) or (fig|1235835.3.peg.2870) | -
oligopeptide transporting ATPase | H2O [cytosol_0] + ATP [cytosol_0] + Ala Gln [extracellular_0] => ADP [cytosol_0] + Phosphate [cytosol_0] + H [cytosol_0] + Ala Gln [cytosol_0] | several | - | (fig|1235835.3.peg.610) or (fig|1235835.3.peg.608) or (fig|1235835.3.peg.609) or (fig|1235835.3.peg.201) or (fig|1235835.3.peg.2870) | -
Uracil permease | H [extracellular_0] + Uracil [extracellular_0] <=> H [cytosol_0] + Uracil [cytosol_0] | several | - | fig|1235835.3.peg.2565 | -
Dipeptide transport via ABC system met ala | H2O [cytosol_0] + ATP [cytosol_0] + met L ala L [extracellular_0] => ADP [cytosol_0] + Phosphate [cytosol_0] + H [cytosol_0] + met L ala L [cytosol_0] | several | - | (fig|1235835.3.peg.610) or (fig|1235835.3.peg.608) or (fig|1235835.3.peg.609) or (fig|1235835.3.peg.201) or (fig|1235835.3.peg.2870) | -
nonpolar amino acid transporting ATPase | H2O [cytosol_0] + ATP [cytosol_0] + L Valine [extracellular_0] => ADP [cytosol_0] + Phosphate [cytosol_0] + H [cytosol_0] + L Valine [cytosol_0] | several | - | (fig|1235835.3.peg.1918) or (fig|1235835.3.peg.1913) or (fig|1235835.3.peg.1916) or (fig|1235835.3.peg.1917) or (fig|1235835.3.peg.1915) | -
Dipeptide transport via ABC system gly asn | H2O [cytosol_0] + ATP [cytosol_0] + gly asn L [extracellular_0] => ADP [cytosol_0] + Phosphate [cytosol_0] + H [cytosol_0] + gly asn L [cytosol_0] | several | - | (fig|1235835.3.peg.610) or (fig|1235835.3.peg.608) or (fig|1235835.3.peg.609) or (fig|1235835.3.peg.201) or (fig|1235835.3.peg.2870) | -
oligopeptide transporting ATPase | H2O [cytosol_0] + ATP [cytosol_0] + Ala His [extracellular_0] <=> ADP [cytosol_0] + Phosphate [cytosol_0] + H [cytosol_0] + Ala His [cytosol_0] | several | - | (fig|1235835.3.peg.610) or (fig|1235835.3.peg.608) or (fig|1235835.3.peg.609) or (fig|1235835.3.peg.201) or (fig|1235835.3.peg.2870) | -
CO2 transporter via diffusion | CO2 [extracellular_0] <=> CO2 [cytosol_0] | several | - | unknown gene | -
D Glucose ABC transport | H2O [cytosol_0] + ATP [cytosol_0] + D Glucose [extracellular_0] => ADP [cytosol_0] + Phosphate [cytosol_0] + D Glucose [cytosol_0] + H [cytosol_0] | several | - | (fig|1235835.3.peg.2029) or (fig|1235835.3.peg.1847) | -
TRANS RXN 58cp | L Lysine [extracellular_0] + H [extracellular_0] => L Lysine [cytosol_0] + H [cytosol_0] | several | - | unknown gene | -
TRANS RXNBWI 115637cemaizeexpTRP | L Tryptophan [extracellular_0] + H [extracellular_0] => L Tryptophan [cytosol_0] + H [cytosol_0] | several | - | unknown gene | -
Trimetaphosphate transport in via proton symport | H [extracellular_0] + Thiamine phosphate [extracellular_0] => H [cytosol_0] + Thiamine phosphate [cytosol_0] | several | - | unknown gene | -
NADH dehydrogenase demethylmenaquinone 8 28 protons | NAD [cytosol_0] + 2.8 H [extracellular_0] + 2 Demethylmenaquinol 8 [cytosol_0] => NADH [cytosol_0] + 3.8 H [cytosol_0] + 2 Demethylmenaquinone 8 [cytosol_0] | several | - | unknown gene | -
folate transport via proton simport | H [extracellular_0] + Folate [extracellular_0] => H [cytosol_0] + Folate [cytosol_0] | several | - | unknown gene | -
Nicotinate transport Plasma membrane | Niacin [extracellular_0] => Niacin [cytosol_0] | several | - | unknown gene | -
Heme transport via ABC system | H2O [cytosol_0] + ATP [cytosol_0] + Heme [extracellular_0] => ADP [cytosol_0] + Phosphate [cytosol_0] + Heme [cytosol_0] + H [cytosol_0] | several | - | unknown gene | -
chloride Cl 1 transport via diffusion extracellular to periplasm | Cl [extracellular_0] => Cl [cytosol_0] | several | - | unknown gene | -
5mta transport irreversible extracellular | 5 Methylthioadenosine [cytosol_0] => 5 Methylthioadenosine [extracellular_0] | several | - | unknown gene | -
EX 5 Methylthioadenosine | 5 Methylthioadenosine [extracellular_0] <=> 5-Methylthioadenosine [compartment u] | several | - | - | -
TRANS RXN 117cp | PAN [extracellular_0] + Na [extracellular_0] => PAN [cytosol_0] + Na [cytosol_0] | several | - | unknown gene | -
calcium transport inout via proton antiporter | Ca2 [extracellular_0] + H [cytosol_0] => Ca2 [cytosol_0] + H [extracellular_0] | several | - | unknown gene | -
manganese transport in via proton symport | Mn2 [extracellular_0] + H [extracellular_0] => Mn2 [cytosol_0] + H [cytosol_0] | several | - | unknown gene | -
EX H | H [extracellular_0] <=> H+ [compartment u] | several | - | - | -
EX Fumarate | Fumarate [extracellular_0] <=> Fumarate [compartment u] | several | - | - | -
EX 4 5 dihydroxy 2 3 pentanedione | 4 5 dihydroxy 2 3 pentanedione [cytosol_0] <=> 4-5-dihydroxy-2-3-pentanedione [compartment u] | several | - | - | -
EX 4 5 dihydroxy 2 3 pentanedione | 4 5 dihydroxy 2 3 pentanedione [cytosol_0] <=> 4-5-dihydroxy-2-3-pentanedione [compartment u] | several | - | - | -
EX Galactose | Galactose [extracellular_0] <=> Galactose [compartment u] | several | - | - | -
EX Succinate | Succinate [extracellular_0] <=> Succinate [compartment u] | several | - | - | -
EX L methionine R oxide | L methionine R oxide [extracellular_0] <=> L-methionine R-oxide [compartment u] | several | - | - | -
EX L methionine R oxide | L methionine R oxide [extracellular_0] <=> L-methionine R-oxide [compartment u] | several | - | - | -
EX L alanylglycine | L alanylglycine [extracellular_0] <=> L-alanylglycine [compartment u] | several | - | - | -
EX L alanylglycine | L alanylglycine [extracellular_0] <=> L-alanylglycine [compartment u] | several | - | - | -
EX ala L Thr L | ala L Thr L [extracellular_0] <=> ala-L-Thr-L [compartment u] | several | - | - | -
EX ala L Thr L | ala L Thr L [extracellular_0] <=> ala-L-Thr-L [compartment u] | several | - | - | -
EX ala L glu L | ala L glu L [extracellular_0] <=> ala-L-glu-L [compartment u] | several | - | - | -
EX ala L glu L | ala L glu L [extracellular_0] <=> ala-L-glu-L [compartment u] | several | - | - | -
EX Salicin | Salicin [extracellular_0] <=> Salicin [compartment u] | several | - | - | -
EX Salicin | Salicin [extracellular_0] <=> Salicin [compartment u] | several | - | - | -
EX L Proline | L Proline [extracellular_0] <=> L-Proline [compartment u] | several | - | - | -
EX Na | Na [extracellular_0] <=> Na+ [compartment u] | several | - | - | -
EX Cbl | Cbl [extracellular_0] <=> Cbl [compartment u] | several | - | - | -
EX Cbl | Cbl [extracellular_0] <=> Cbl [compartment u] | several | - | - | -
EX GLUM | GLUM [extracellular_0] <=> GLUM [compartment u] | several | - | - | -
EX GLUM | GLUM [extracellular_0] <=> GLUM [compartment u] | several | - | - | -
EX D Fructose | D Fructose [extracellular_0] <=> D-Fructose [compartment u] | several | - | - | -
EX D Fructose | D Fructose [extracellular_0] <=> D-Fructose [compartment u] | several | - | - | -
EX H2O | H2O [extracellular_0] <=> H2O [compartment u] | several | - | - | -
EX L Glutamate | L Glutamate [extracellular_0] <=> L-Glutamate [compartment u] | several | - | - | -
EX L Glutamate | L Glutamate [extracellular_0] <=> L-Glutamate [compartment u] | several | - | - | -
EX L Leucine | L Leucine [extracellular_0] <=> L-Leucine [compartment u] | several | - | - | -
EX L Leucine | L Leucine [extracellular_0] <=> L-Leucine [compartment u] | several | - | - | -
EX D Mannitol | D Mannitol [extracellular_0] <=> D-Mannitol [compartment u] | several | - | - | -

Subsystem: Transport